Organism: Rattus norvegicus
Category: Metabolic
Propagated by homology from PW020101

## Reactions among these elements
1. Dihydroxyacetone phosphate + NADH => Glycerol 3-phosphate + NAD; enzyme: Glycerol-3-phosphate dehydrogenase [NAD(+)], cytoplasmic
2. Eicosanoyl-CoA + Glycerol 3-phosphate => Coenzyme A + LysoPA(20:0/0:0); enzyme: Glycerol-3-phosphate acyltransferase (Gpat2)
3. LysoPA(20:0/0:0) + γ-Linolenoyl-CoA => Coenzyme A + PA(20:0/18:3(6Z,9Z,12Z)); enzyme: 1-Acyl-sn-glycerol-3-phosphate acyltransferase
4. PA(20:0/18:3(6Z,9Z,12Z)) + Water => DG(20:0/18:3(6Z,9Z,12Z)/0:0) + Phosphate; enzyme: Phosphatidate phosphatase
5. DG(20:0/18:3(6Z,9Z,12Z)/0:0) + Eicosanoyl-CoA => TG(20:0/18:3(6Z,9Z,12Z)/20:0) + Coenzyme A; enzyme: Diacylglycerol O-acyltransferase

## Proteins
Glycerol-3-phosphate dehydrogenase [NAD(+)], cytoplasmic (Gpd1, Q5I0F4)

## Metabolites
Coenzyme A; DG(20:0/18:3(6Z,9Z,12Z)/0:0); Dihydroxyacetone phosphate; Eicosanoyl-CoA; Glycerol 3-phosphate; Hydrogen Ion; LysoPA(20:0/0:0); NAD; NADH; PA(20:0/18:3(6Z,9Z,12Z)); Phosphate; TG(20:0/18:3(6Z,9Z,12Z)/20:0); Water; γ-Linolenoyl-CoA

## Summary
A triglyceride (TG, triacylglycerol, TAG, or triacylglyceride) is an ester derived from glycerol and three fatty acids. Triglycerides are the main constituents of body fat in humans and other animals, as well as vegetable fat. They are also present in the blood to enable the bidirectional transference of adipose fat and blood glucose from the liver, and are a major component of human skin oils. (Wikipedia) De novo biosynthesis of triglycerides is also known as the phosphatidic acid pathway, and it is mainly associated with the liver and adipose tissue. All membrane-localized enzymes are coloured dark green in the image. First, dihydroxyacetone phosphate (or glycerone phosphate) from glycolysis is used by the cytosolic enzyme glycerol-3-phosphate dehydrogenase [NAD(+)] to synthesize sn-glycerol 3-phosphate. Second, the mitochondrial outer membrane enzyme glycerol-3-phosphate acyltransferase esterifies an acyl-group to the sn-1 position of sn-glycerol 3-phosphate to form 1-acyl-sn-glycerol 3-phosphate (lysophosphatidic acid or LPA). The next three steps are localized to the endoplasmic reticulum membrane. The enzyme 1-acyl-sn-glycerol-3-phosphate acyltransferase converts LPA into phosphatidic acid (1,2-diacyl-sn-glycerol 3-phosphate) by esterifying an acyl-group to the sn-2 position of the glycerol backbone. Next, magnesium-dependent phosphatidate phosphatase catalyzes the conversion of phosphatidic acid into diacylglycerol. Last, the enzyme diacylglycerol O-acyltransferase synthesizes triacylglycerol from diacylglycerol and a fatty acyl-CoA.

Pathway: De Novo Triacylglycerol Biosynthesis TG(20:0/18:3(6Z,9Z,12Z)/20:0) (PW170815)